Pathway: Carbon metabolism - Prochlorococcus marinus MIT 9312
KEGG pathway pmi01200
Organism: Prochlorococcus marinus MIT 9312 (Prokaryotes > Bacteria > Cyanobacteriota > Prochlorococcus)
Derived from the reference map by orthology, which does not show that the pathway is active here.
Class: Pathway map

[Reductive pentose phosphate cycle (Calvin cycle) (module M00165, complete in this genome)]
(1) CO2 + D-Ribulose 1,5-bisphosphate => 3-Phospho-D-glycerate. D-Ribulose 1,5-bisphosphate + CO2 + H2O <=> 2 3-Phospho-D-glycerate (R00024, EC 4.1.1.39). Catalysed by ribulose-bisphosphate carboxylase large chain: PMT9312_0550; ribulose-bisphosphate carboxylase small chain: PMT9312_0551.
(2) 3-Phospho-D-glycerate <=> 3-Phospho-D-glyceroyl phosphate. ATP + 3-Phospho-D-glycerate <=> ADP + 3-Phospho-D-glyceroyl phosphate (R01512, EC 2.7.2.3). Catalysed by phosphoglycerate kinase: PMT9312_0197.
(3) 3-Phospho-D-glyceroyl phosphate <=> D-Glyceraldehyde 3-phosphate. D-Glyceraldehyde 3-phosphate + Orthophosphate + NAD+ <=> 3-Phospho-D-glyceroyl phosphate + NADH + H+ (R01061, EC 1.2.1.59). Catalysed by glyceraldehyde-3-phosphate dehydrogenase (NAD(P)+) (phosphorylating): PMT9312_0023. Alternatively: D-Glyceraldehyde 3-phosphate + Orthophosphate + NADP+ <=> 3-Phospho-D-glyceroyl phosphate + NADPH + H+ (R01063, EC 1.2.1.59). Catalysed by glyceraldehyde-3-phosphate dehydrogenase (NAD(P)+) (phosphorylating): PMT9312_0023.
(4) D-Glyceraldehyde 3-phosphate <=> Glycerone phosphate (R01015, EC 5.3.1.1). Catalysed by triosephosphate isomerase (TIM): PMT9312_0971.
(5) D-Glyceraldehyde 3-phosphate + Glycerone phosphate <=> D-Fructose 1,6-bisphosphate. D-Fructose 1,6-bisphosphate <=> Glycerone phosphate + D-Glyceraldehyde 3-phosphate (R01068, EC 4.1.2.13). Catalysed by fructose-bisphosphate aldolase, class II: PMT9312_0789.
(6) D-Fructose 1,6-bisphosphate => D-Fructose 6-phosphate. D-Fructose 1,6-bisphosphate + H2O <=> D-Fructose 6-phosphate + Orthophosphate (R00762, EC 3.1.3.11). Catalysed by fructose-1,6-bisphosphatase II / sedoheptulose-1,7-bisphosphatase: PMT9312_0775.
(7) D-Fructose 6-phosphate + D-Glyceraldehyde 3-phosphate <=> D-Erythrose 4-phosphate + D-Xylulose 5-phosphate (R01067, EC 2.2.1.1). Catalysed by transketolase: PMT9312_1703.
(8) D-Erythrose 4-phosphate + Glycerone phosphate => Sedoheptulose 1,7-bisphosphate. Sedoheptulose 1,7-bisphosphate <=> Glycerone phosphate + D-Erythrose 4-phosphate (R01829, EC 4.1.2.13). Catalysed by fructose-bisphosphate aldolase, class II: PMT9312_0789.
(9) From the product of step 7: D-Erythrose 4-phosphate + D-Fructose 6-phosphate <=> Sedoheptulose 7-phosphate + D-Glyceraldehyde 3-phosphate. Sedoheptulose 7-phosphate + D-Glyceraldehyde 3-phosphate <=> D-Erythrose 4-phosphate + D-Fructose 6-phosphate (R08575, EC 2.2.1.2). Catalysed by transaldolase: PMT9312_0519.
(10) From the product of step 8: Sedoheptulose 1,7-bisphosphate => Sedoheptulose 7-phosphate. Sedoheptulose 1,7-bisphosphate + H2O <=> Sedoheptulose 7-phosphate + Orthophosphate (R01845, EC 3.1.3.11, 3.1.3.37). Catalysed by fructose-1,6-bisphosphatase II / sedoheptulose-1,7-bisphosphatase: PMT9312_0775.
(11) Sedoheptulose 7-phosphate + D-Glyceraldehyde 3-phosphate <=> D-Ribose 5-phosphate + D-Xylulose 5-phosphate (R01641, EC 2.2.1.1). Catalysed by transketolase: PMT9312_1703.
(12) D-Ribose 5-phosphate <=> D-Ribulose 5-phosphate (R01056, EC 5.3.1.6). Catalysed by ribose 5-phosphate isomerase A: PMT9312_1582.
(13) From the product of step 11: D-Xylulose 5-phosphate <=> D-Ribulose 5-phosphate. D-Ribulose 5-phosphate <=> D-Xylulose 5-phosphate (R01529, EC 5.1.3.1). Catalysed by ribulose-phosphate 3-epimerase: PMT9312_0774.
(14) D-Ribulose 5-phosphate => D-Ribulose 1,5-bisphosphate. ATP + D-Ribulose 5-phosphate <=> ADP + D-Ribulose 1,5-bisphosphate (R01523, EC 2.7.1.19). Catalysed by phosphoribulokinase: PMT9312_0793.

[Pentose phosphate pathway (Pentose phosphate cycle) (module M00004, complete in this genome)]
(1) beta-D-Glucose 6-phosphate => D-Glucono-1,5-lactone 6-phosphate. beta-D-Glucose 6-phosphate + NADP+ <=> D-Glucono-1,5-lactone 6-phosphate + NADPH + H+ (R02736, EC 1.1.1.363, 1.1.1.49). Catalysed by glucose-6-phosphate 1-dehydrogenase: PMT9312_1085. Alternatively: beta-D-Glucose 6-phosphate + NAD+ <=> D-Glucono-1,5-lactone 6-phosphate + NADH + H+ (R10907, EC 1.1.1.363). Catalysed by glucose-6-phosphate 1-dehydrogenase: PMT9312_1085.
(2) D-Glucono-1,5-lactone 6-phosphate => 6-Phospho-D-gluconate. D-Glucono-1,5-lactone 6-phosphate + H2O <=> 6-Phospho-D-gluconate (R02035, EC 3.1.1.31). Catalysed by 6-phosphogluconolactonase: PMT9312_0779.
(3) 6-Phospho-D-gluconate => D-Ribulose 5-phosphate. 6-Phospho-D-gluconate + NADP+ <=> D-Ribulose 5-phosphate + CO2 + NADPH + H+ (R01528, EC 1.1.1.44). Catalysed by 6-phosphogluconate dehydrogenase: PMT9312_0778. Alternatively: 6-Phospho-D-gluconate + NAD+ <=> D-Ribulose 5-phosphate + CO2 + NADH + H+ (R10221, EC 1.1.1.343). Catalysed by 6-phosphogluconate dehydrogenase: PMT9312_0778.
(4) D-Ribulose 5-phosphate <=> D-Xylulose 5-phosphate. Reaction R01529 (PMT9312_0774), as in step 13 of module M00165.
(5) From the product of step 3: D-Ribulose 5-phosphate <=> D-Ribose 5-phosphate. Reaction R01056 (PMT9312_1582), as in step 12 of module M00165.
(6) D-Ribose 5-phosphate + D-Xylulose 5-phosphate <=> Sedoheptulose 7-phosphate + D-Glyceraldehyde 3-phosphate. Reaction R01641 (PMT9312_1703), as in step 11 of module M00165.
(7) Sedoheptulose 7-phosphate + D-Glyceraldehyde 3-phosphate <=> D-Erythrose 4-phosphate + D-Fructose 6-phosphate. Reaction R08575 (PMT9312_0519), as in step 9 of module M00165.
(8) D-Erythrose 4-phosphate + D-Xylulose 5-phosphate <=> D-Fructose 6-phosphate + D-Glyceraldehyde 3-phosphate. Reaction R01067 (PMT9312_1703), as in step 7 of module M00165.
(9) D-Fructose 6-phosphate <=> alpha-D-Glucose 6-phosphate. alpha-D-Glucose 6-phosphate <=> D-Fructose 6-phosphate (R13199, EC 5.3.1.9). Catalysed by glucose-6-phosphate isomerase: PMT9312_0910.
(10) alpha-D-Glucose 6-phosphate <=> beta-D-Glucose 6-phosphate (R02739, EC 5.3.1.9). Catalysed by glucose-6-phosphate isomerase: PMT9312_0910.

[Glycolysis, core module involving three-carbon compounds (module M00002, complete in this genome)]
(1) Glycerone phosphate <=> D-Glyceraldehyde 3-phosphate. Reaction R01015 (PMT9312_0971), as in step 4 of module M00165.
(2) D-Glyceraldehyde 3-phosphate <=> 3-Phospho-D-glyceroyl phosphate. Reaction R01061 (PMT9312_0023), as in step 3 of module M00165. Alternatively: Reaction R01063 (PMT9312_0023), as in step 3 of module M00165.
(3) 3-Phospho-D-glyceroyl phosphate <=> 3-Phospho-D-glycerate. Reaction R01512 (PMT9312_0197), as in step 2 of module M00165.
(4) 3-Phospho-D-glycerate <=> 2-Phospho-D-glycerate. 2-Phospho-D-glycerate <=> 3-Phospho-D-glycerate (R01518, EC 5.4.2.12). Catalysed by 2,3-bisphosphoglycerate-independent phosphoglycerate mutase: PMT9312_1527.
(5) 2-Phospho-D-glycerate <=> Phosphoenolpyruvate. 2-Phospho-D-glycerate <=> Phosphoenolpyruvate + H2O (R00658, EC 4.2.1.11). Catalysed by enolase 1/2/3: PMT9312_0210.
(6) Phosphoenolpyruvate => Pyruvate. ATP + Pyruvate <=> ADP + Phosphoenolpyruvate (R00200, EC 2.7.1.40). Catalysed by pyruvate kinase: PMT9312_0888.

[Glycine cleavage system (module M00621, complete in this genome)]
(1) Glycine + Lipoylprotein <=> [Protein]-S8-aminomethyldihydrolipoyllysine + CO2 (R03425, EC 1.4.4.2). Catalysed by glycine cleavage system P protein (glycine dehydrogenase): PMT9312_1760.
(2) [Protein]-S8-aminomethyldihydrolipoyllysine + Tetrahydrofolate <=> Dihydrolipoylprotein + 5,10-Methylenetetrahydrofolate + Ammonia (R04125, EC 2.1.2.10). Catalysed by glycine cleavage system T protein (aminomethyltransferase): PMT9312_1780.
(3) Dihydrolipoylprotein => Lipoylprotein. Dihydrolipoylprotein + NAD+ <=> Lipoylprotein + NADH + H+ (R03815, EC 1.8.1.4). Catalysed by dihydrolipoyl dehydrogenase: PMT9312_1394.
(4) From the substrate of step 2: Glycine + Tetrahydrofolate => Ammonia + 5,10-Methylenetetrahydrofolate. Glycine + Tetrahydrofolate + NAD+ <=> 5,10-Methylenetetrahydrofolate + Ammonia + CO2 + NADH + H+ (R01221, EC 1.4.1.27). Catalysed by glycine cleavage system P protein (glycine dehydrogenase): PMT9312_1760; dihydrolipoyl dehydrogenase: PMT9312_1394; glycine cleavage system T protein (aminomethyltransferase): PMT9312_1780; glycine cleavage system H protein: PMT9312_1761.

[Citrate cycle, first carbon oxidation, oxaloacetate => 2-oxoglutarate (module M00010, complete in this genome)]
(1) Oxaloacetate + Acetyl-CoA <=> Citrate. Citrate + CoA <=> Acetyl-CoA + H2O + Oxaloacetate (R00351, EC 2.3.3.5). Catalysed by 2-methylcitrate synthase: PMT9312_0163.
(2) Citrate => Isocitrate. Citrate <=> cis-Aconitate + H2O (R01325, EC 4.2.1.3). Catalysed by aconitate hydratase 2 / 2-methylisocitrate dehydratase: PMT9312_1793. Then: Isocitrate <=> cis-Aconitate + H2O (R01900, EC 4.2.1.3). Catalysed by aconitate hydratase 2 / 2-methylisocitrate dehydratase: PMT9312_1793. Alternatively: Citrate <=> Isocitrate (R01324, EC 4.2.1.3). Catalysed by aconitate hydratase 2 / 2-methylisocitrate dehydratase: PMT9312_1793.
(3) Isocitrate => 2-Oxoglutarate. Isocitrate + NADP+ <=> Oxalosuccinate + NADPH + H+ (R01899, EC 1.1.1.42). Catalysed by isocitrate dehydrogenase: PMT9312_1688. Then: Oxalosuccinate <=> 2-Oxoglutarate + CO2 (R00268, EC 1.1.1.42). Catalysed by isocitrate dehydrogenase: PMT9312_1688. Alternatively: Isocitrate + NADP+ <=> 2-Oxoglutarate + CO2 + NADPH + H+ (R00267, EC 1.1.1.42). Catalysed by isocitrate dehydrogenase: PMT9312_1688.

[Cysteine biosynthesis, serine => cysteine (module M00021, complete in this genome)]
(1) L-Serine => O-Acetyl-L-serine. L-Serine + Acetyl-CoA <=> O-Acetyl-L-serine + CoA (R00586, EC 2.3.1.30). Catalysed by serine O-acetyltransferase: PMT9312_1731.
(2) O-Acetyl-L-serine + Hydrogen sulfide => L-Cysteine. O-Acetyl-L-serine + Hydrogen sulfide <=> L-Cysteine + Acetate (R00897, EC 2.5.1.47). Catalysed by cysteine synthase: PMT9312_0126, PMT9312_0402.

[Photorespiration (module M00532, partly present)]
(1) D-Ribulose 1,5-bisphosphate => 2-Phosphoglycolate + 3-Phospho-D-glycerate. D-Ribulose 1,5-bisphosphate + Oxygen <=> 3-Phospho-D-glycerate + 2-Phosphoglycolate (R03140, EC 4.1.1.39). Catalysed by ribulose-bisphosphate carboxylase large chain: PMT9312_0550; ribulose-bisphosphate carboxylase small chain: PMT9312_0551.
(2) 2-Phosphoglycolate => Glycolate. Reaction R01334. No gene is listed for this step.
(3) Glycolate + Oxygen => Glyoxylate + Hydrogen peroxide. Reaction R00475. No gene is listed for this step.
(4) Hydrogen peroxide => Oxygen. Reaction R00009. No gene is listed for this step.
(5) From the product of step 3: Glyoxylate + L-Glutamate => 2-Oxoglutarate + Glycine. Glycine + 2-Oxoglutarate <=> Glyoxylate + L-Glutamate (R00372, EC 2.6.1.44). Catalysed by alanine-glyoxylate transaminase / serine-glyoxylate transaminase / serine-pyruvate transaminase: PMT9312_0881.
- Alternative to step 5: Glyoxylate => Glycine. L-Alanine + Glyoxylate <=> Pyruvate + Glycine (R00369, EC 2.6.1.44). Catalysed by alanine-glyoxylate transaminase / serine-glyoxylate transaminase / serine-pyruvate transaminase: PMT9312_0881.
(6) Glycine => L-Serine. 5,10-Methylenetetrahydrofolate + Glycine + H2O <=> Tetrahydrofolate + L-Serine (R00945, EC 2.1.2.1). Catalysed by glycine hydroxymethyltransferase: PMT9312_0260.
(7) L-Serine + Glyoxylate <=> Hydroxypyruvate + Glycine (R00588, EC 2.6.1.45). Catalysed by alanine-glyoxylate transaminase / serine-glyoxylate transaminase / serine-pyruvate transaminase: PMT9312_0881.
(8) Hydroxypyruvate => D-Glycerate. Reaction R01388 or R01392. No gene is listed for this step.
(9) D-Glycerate => 3-Phospho-D-glycerate. ATP + D-Glycerate <=> ADP + 3-Phospho-D-glycerate (R01514, EC 2.7.1.31). Catalysed by D-glycerate 3-kinase: PMT9312_0840.
(10) From the product of step 7: Glycine => Ammonia. Reaction R01221 (PMT9312_1760, PMT9312_1394, PMT9312_1780, PMT9312_1761), as in step 4 of module M00621.

[Citrate cycle (TCA cycle, Krebs cycle) (module M00009, partly present)]
(1) Acetyl-CoA + Oxaloacetate <=> Citrate. Reaction R00351 (PMT9312_0163), as in step 1 of module M00010.
(2) Citrate => Isocitrate. Reaction R01325 (PMT9312_1793), as in step 2 of module M00010. Then: Reaction R01900 (PMT9312_1793), as in step 2 of module M00010. Alternatively: Reaction R01324 (PMT9312_1793), as in step 2 of module M00010.
(3) Isocitrate => 2-Oxoglutarate. Reaction R01899 (PMT9312_1688), as in step 3 of module M00010. Then: Reaction R00268 (PMT9312_1688), as in step 3 of module M00010. Alternatively: Reaction R00267 (PMT9312_1688), as in step 3 of module M00010.
(4) 2-Oxoglutarate + Enzyme N6-(lipoyl)lysine => [Dihydrolipoyllysine-residue succinyltransferase] S-succinyldihydrolipoyllysine. Reaction R00621 then R03316 or R01700. No gene is listed for this step.
(5) [Dihydrolipoyllysine-residue succinyltransferase] S-succinyldihydrolipoyllysine => Succinyl-CoA + Enzyme N6-(dihydrolipoyl)lysine. Reaction R02570. No gene is listed for this step.
(6) Enzyme N6-(dihydrolipoyl)lysine => Enzyme N6-(lipoyl)lysine. Enzyme N6-(dihydrolipoyl)lysine + NAD+ <=> Enzyme N6-(lipoyl)lysine + NADH + H+ (R07618, EC 1.8.1.4). Catalysed by dihydrolipoyl dehydrogenase: PMT9312_1394.
(7) Succinyl-CoA <=> Succinate. Reaction R00405 or R00432 or R00727 or R10343. No gene is listed for this step.
(8) Succinate <=> Fumarate. Quinone + Succinate <=> Hydroquinone + Fumarate (R02164, EC 1.3.5.1). Catalysed by succinate dehydrogenase flavoprotein subunit: PMT9312_1354.
(9) Fumarate <=> (S)-Malate. (S)-Malate <=> Fumarate + H2O (R01082, EC 4.2.1.2). Catalysed by fumarate hydratase, class II: PMT9312_1559.
(10) (S)-Malate => Oxaloacetate. (S)-Malate + Quinone <=> Oxaloacetate + Hydroquinone (R00361, EC 1.1.5.4). Catalysed by malate dehydrogenase (quinone): PMT9312_0415.

[Further reactions]
- Acetyl-CoA => Malonyl-CoA. ATP + Acetyl-CoA + HCO3- <=> ADP + Orthophosphate + Malonyl-CoA (R00742, EC 6.4.1.2). Catalysed by acetyl-CoA carboxylase, biotin carboxylase subunit: PMT9312_0062; acetyl-CoA carboxylase carboxyl transferase subunit alpha: PMT9312_0534; acetyl-CoA carboxylase carboxyl transferase subunit beta: PMT9312_0792; acetyl-CoA carboxylase biotin carboxyl carrier protein: PMT9312_0027.
- Phosphoenolpyruvate => Oxaloacetate. Orthophosphate + Oxaloacetate <=> H2O + Phosphoenolpyruvate + CO2 (R00345, EC 4.1.1.31). Catalysed by phosphoenolpyruvate carboxylase: PMT9312_1667.
- alpha-D-Glucose => alpha-D-Glucose 6-phosphate. ATP + alpha-D-Glucose <=> ADP + alpha-D-Glucose 6-phosphate (R01786, EC 2.7.1.2). Catalysed by glucokinase: PMT9312_0596.
- Acetate => Acetyl-CoA. ATP + Acetate + CoA <=> AMP + Diphosphate + Acetyl-CoA (R00235, EC 6.2.1.1). Catalysed by acetyl-CoA synthetase: PMT9312_0619.
- 10-Formyltetrahydrofolate => 5,10-Methenyltetrahydrofolate. 5,10-Methenyltetrahydrofolate + H2O <=> 10-Formyltetrahydrofolate + H+ (R01655, EC 3.5.4.9). Catalysed by methylenetetrahydrofolate dehydrogenase (NADP+) / methenyltetrahydrofolate cyclohydrolase: PMT9312_1080.
- 5,10-Methenyltetrahydrofolate => 5,10-Methylenetetrahydrofolate. 5,10-Methylenetetrahydrofolate + NADP+ <=> 5,10-Methenyltetrahydrofolate + NADPH (R01220, EC 1.5.1.5). Catalysed by methylenetetrahydrofolate dehydrogenase (NADP+) / methenyltetrahydrofolate cyclohydrolase: PMT9312_1080.
- 5,10-Methylenetetrahydrofolate => 5-Methyltetrahydrofolate. 5-Methyltetrahydrofolate + NAD+ <=> 5,10-Methylenetetrahydrofolate + NADH + H+ (R07168, EC 1.5.1.54). Catalysed by methylenetetrahydrofolate reductase (NADH): PMT9312_0155.
- 2-Dehydro-3-deoxy-6-phospho-D-gluconate <=> D-Glyceraldehyde 3-phosphate + Pyruvate (R05605, EC 4.1.2.14). Catalysed by 2-dehydro-3-deoxyphosphogluconate aldolase / (4S)-4-hydroxy-2-oxoglutarate aldolase: PMT9312_0227.
- 3-Phospho-D-glycerate => 3-Phosphonooxypyruvate. 3-Phospho-D-glycerate + NAD+ <=> 3-Phosphonooxypyruvate + NADH + H+ (R01513, EC 1.1.1.95). Catalysed by D-3-phosphoglycerate dehydrogenase / 2-oxoglutarate reductase: PMT9312_1452.
- D-Ribose 5-phosphate <=> 5-Phospho-alpha-D-ribose 1-diphosphate. ATP + D-Ribose 5-phosphate <=> AMP + 5-Phospho-alpha-D-ribose 1-diphosphate (R01049, EC 2.7.6.1). Catalysed by ribose-phosphate pyrophosphokinase: PMT9312_1091.
- (Z)-But-2-ene-1,2,3-tricarboxylate <=> (2S,3R)-3-Hydroxybutane-1,2,3-tricarboxylate. (2S,3R)-3-Hydroxybutane-1,2,3-tricarboxylate <=> (Z)-But-2-ene-1,2,3-tricarboxylate + H2O (R04425, EC 4.2.1.99). Catalysed by aconitate hydratase 2 / 2-methylisocitrate dehydratase: PMT9312_1793.
- Pyruvate => Acetyl-CoA. Pyruvate + CoA + NAD+ <=> Acetyl-CoA + CO2 + NADH + H+ (R00209, EC 1.2.1.104). Catalysed by pyruvate dehydrogenase E1 component subunit alpha: PMT9312_1384; pyruvate dehydrogenase E1 component subunit beta: PMT9312_0869; dihydrolipoyl dehydrogenase: PMT9312_1394; pyruvate dehydrogenase E2 component (dihydrolipoyllysine-residue acetyltransferase): PMT9312_0400.
- 2-Oxoglutarate => Succinyl-CoA. 2-Oxoglutarate + CoA + NAD+ <=> Succinyl-CoA + CO2 + NADH + H+ (R08549, EC 1.2.1.105). Catalysed by dihydrolipoyl dehydrogenase: PMT9312_1394.
- alpha-D-Glucose 6-phosphate <=> beta-D-Fructose 6-phosphate (R02740, EC 5.3.1.9). Catalysed by glucose-6-phosphate isomerase: PMT9312_0910.
- L-Serine => Ammonia + Pyruvate. L-Serine <=> Pyruvate + Ammonia (R00220, EC 4.3.1.19). Catalysed by threonine dehydratase: PMT9312_0892.

[Modules complete in this genome]
- Cysteine biosynthesis, serine => cysteine (M00021)
- Citrate cycle, first carbon oxidation, oxaloacetate => 2-oxoglutarate (M00010)
- Glycolysis, core module involving three-carbon compounds (M00002)
- Pentose phosphate pathway (Pentose phosphate cycle) (M00004)
- PRPP biosynthesis, ribose-5P => PRPP (M00005)
- Pentose phosphate pathway, oxidative phase, glucose-6P => ribulose-5P (M00006)
- Pentose phosphate pathway, non-oxidative phase, fructose-6P => ribose-5P (M00007)
- Glycine cleavage system (M00621)
- Pyruvate oxidation, pyruvate => acetyl-CoA (M00307)
- Reductive pentose phosphate cycle (Calvin cycle) (M00165)
